Transport [c, gm] in Saccharomyces cerevisiae S288C
Subsystem of The Consensus Genome-Scale Metabolic Model of Yeast (SchubertP/DeleteriousGenes), a genome-scale metabolic model of Saccharomyces cerevisiae S288C. It holds 6 reactions.

1. ADP transport, cytoplasm-Golgi membrane (tx_adp_c2gm)
   ADP [cytoplasm] <-> ADP [Golgi membrane]

2. ATP transport, cytoplasm-Golgi membrane (tx_atp_c2gm)
   ATP [cytoplasm] <-> ATP [Golgi membrane]

3. carbon dioxide transport, cytoplasm-Golgi membrane (tx_co2_c2gm)
   CO2 [cytoplasm] <-> CO2 [Golgi membrane]

4. H2O transport, cytoplasm-Golgi membrane (tx_h2o_c2gm)
   H2O [cytoplasm] <-> H2O [Golgi membrane]

5. H+ transport, cytoplasm-Golgi membrane (tx_h_c2gm)
   H+ [cytoplasm] <-> H+ [Golgi membrane]

6. phosphate transport, cytoplasm-Golgi membrane (tx_pi_c2gm)
   phosphate [cytoplasm] <-> phosphate [Golgi membrane]